One subsystem of KBase model GCF_000525635.1, a genome-scale metabolic model of Kutzneria viridogrisea DSM 43870: 41 reactions and 62 genes.
The model file names no subsystems; reactions are grouped by the subsystem or pathway that their identifiers have in BiGG, VMH, KEGG or MetaCyc, so a group may be only a fragment of its pathway.

reaction | equation | compartment | EC | gene rule | PMID
D-xylose transport via ABC system | H2O [cytosol] + ATP [cytosol] + Xylose [extracellular space] → ADP [cytosol] + Phosphate [cytosol] + H+ [cytosol] + Xylose [cytosol] | several | - | KALB_RS33675 and KALB_RS33670 | -
Cob(1)alamin transport via ABC system | H2O [cytosol] + ATP [cytosol] + Cbl [extracellular space] → ADP [cytosol] + Phosphate [cytosol] + H+ [cytosol] + Cbl [cytosol] | several | 3.6.3.33 | KALB_RS34525 and KALB_RS34530 and KALB_RS06745 | -
D-glucosamine transport via PEP:Pyr PTS | Phosphoenolpyruvate [cytosol] + GLUM [extracellular space] ⇌ Pyruvate [cytosol] + D-Glucosamine phosphate [cytosol] | several | - | KALB_RS43315 | -
D-fructose transport via PEP:Pyr PTS | Phosphoenolpyruvate [cytosol] + D-Fructose [extracellular space] ⇌ Pyruvate [cytosol] + D-fructose-1-phosphate [cytosol] | several | - | KALB_RS43315 | -
mannitol transport via PEP:Pyr PTS | Phosphoenolpyruvate [cytosol] + D-Mannitol [extracellular space] ⇌ Pyruvate [cytosol] + D-mannitol-1-phosphate [cytosol] | several | - | KALB_RS43315 | -
maltose transport via PEP:Pyr PTS | Phosphoenolpyruvate [cytosol] + Maltose [extracellular space] ⇌ Pyruvate [cytosol] + maltose-6-phosphate [cytosol] | several | - | KALB_RS43315 | -
sucrose transport via PEP:Pyr PTS | Phosphoenolpyruvate [cytosol] + Sucrose [extracellular space] ⇌ Pyruvate [cytosol] + 6-Phosphosucrose [cytosol] | several | - | KALB_RS43315 | -
Galactitol transport via PEP:Pyr PTS | Phosphoenolpyruvate [cytosol] + Dulcose [extracellular space] ⇌ Pyruvate [cytosol] + Galactitol 1-phosphate [cytosol] | several | - | KALB_RS43315 | -
N-Acetyl-D-glucosamine transport via PEP:Pyr PTS | Phosphoenolpyruvate [cytosol] + N-Acetyl-D-glucosamine [extracellular space] ⇌ Pyruvate [cytosol] + N-Acetyl-D-glucosamine 6-phosphate [cytosol] | several | - | KALB_RS43315 and KALB_RS13470 | -
arbutin transport via PEP:Pyr PTS | Phosphoenolpyruvate [cytosol] + Ursin [extracellular space] ⇌ Pyruvate [cytosol] + Arbutin-6P [cytosol] | several | - | KALB_RS43315 | -
D-sorbitol transport via PEP:Pyr PTS | Phosphoenolpyruvate [cytosol] + Sorbitol [extracellular space] ⇌ Pyruvate [cytosol] + Sorbitol 6-phosphate [cytosol] | several | - | KALB_RS43315 | -
D-mannose transport via PEP:Pyr PTS | Phosphoenolpyruvate [cytosol] + D-Mannose [extracellular space] ⇌ Pyruvate [cytosol] + D-mannose-6-phosphate [cytosol] | several | - | KALB_RS43315 | -
D-glucose transport via PEP:Pyr PTS | D-Glucose [extracellular space] + Phosphoenolpyruvate [cytosol] ⇌ Pyruvate [cytosol] + D-glucose-6-phosphate [cytosol] | several | - | KALB_RS43315 | -
trehalose transport via PEP:Pyr PTS | Phosphoenolpyruvate [cytosol] + TRHL [extracellular space] ⇌ Pyruvate [cytosol] + Trehalose 6-phosphate [cytosol] | several | - | KALB_RS43315 | -
ATP phosphohydrolase (glycerol-3-phosphate-importing) | H2O [cytosol] + ATP [cytosol] + Glycerol-3-phosphate [extracellular space] → ADP [cytosol] + Phosphate [cytosol] + H+ [cytosol] + Glycerol-3-phosphate [cytosol] | several | 3.6.3.20, 7.6.2.j | (KALB_RS10530 and KALB_RS02060) or KALB_RS02360 | -
Na+/glutamate symport | L-Glutamate [extracellular space] + Na+ [extracellular space] ⇌ L-Glutamate [cytosol] + Na+ [cytosol] | several | - | KALB_RS24860 | -
nonpolar-amino-acid-transporting ATPase | H2O [cytosol] + ATP [cytosol] + L-Leucine [extracellular space] → ADP [cytosol] + Phosphate [cytosol] + H+ [cytosol] + L-Leucine [cytosol] | several | 3.6.3.22 | (KALB_RS29465 and KALB_RS12905) or KALB_RS12885 or KALB_RS12895 or KALB_RS12900 or (KALB_RS12890 and KALB_RS29455) | -
arginine/ornithine antiporter | L-Arginine [extracellular space] + Ornithine [cytosol] ⇌ L-Arginine [cytosol] + Ornithine [extracellular space] | several | - | KALB_RS36290 | -
nonpolar-amino-acid-transporting ATPase | H2O [cytosol] + ATP [cytosol] + L-Methionine [extracellular space] → ADP [cytosol] + Phosphate [cytosol] + L-Methionine [cytosol] + H+ [cytosol] | several | 3.6.3.22 | KALB_RS03885 and KALB_RS03890 | -
ethanesulfonate transport via ABC system | H2O [cytosol] + ATP [cytosol] + ethanesulfonate [extracellular space] → ADP [cytosol] + Phosphate [cytosol] + H+ [cytosol] + ethanesulfonate [cytosol] | several | - | KALB_RS17530 and KALB_RS42265 and KALB_RS42255 and KALB_RS42260 | -
ATP phosphohydrolase (taurine-importing) | H2O [cytosol] + ATP [cytosol] + Taurine [extracellular space] → ADP [cytosol] + Phosphate [cytosol] + H+ [cytosol] + Taurine [cytosol] | several | 3.6.3.36, 3.A.1.17.- | (KALB_RS17530 and KALB_RS42265 and KALB_RS42255 and KALB_RS42260) or KALB_RS34270 or KALB_RS17525 | -
spermidine transport via ABC system | H2O [cytosol] + ATP [cytosol] + Spermidine [extracellular space] → ADP [cytosol] + Phosphate [cytosol] + H+ [cytosol] + Spermidine [cytosol] | several | 3.6.3.31 | KALB_RS35770 and KALB_RS35775 and KALB_RS35780 and KALB_RS16730 and KALB_RS35785 | -
D-methionine transport via ABC system | H2O [cytosol] + ATP [cytosol] + D-Methionine [extracellular space] → ADP [cytosol] + Phosphate [cytosol] + H+ [cytosol] + D-Methionine [cytosol] | several | 7.4.2.j | KALB_RS03885 and KALB_RS03890 | -
putrescine transport via ABC system | H2O [cytosol] + ATP [cytosol] + Putrescine [extracellular space] → ADP [cytosol] + Phosphate [cytosol] + H+ [cytosol] + Putrescine [cytosol] | several | 3.6.3.31 | KALB_RS35770 and KALB_RS35775 and KALB_RS35780 and KALB_RS16730 and KALB_RS35785 | -
L-arabinose transport via ABC system | H2O [cytosol] + ATP [cytosol] + L-Arabinose [extracellular space] → ADP [cytosol] + Phosphate [cytosol] + H+ [cytosol] + L-Arabinose [cytosol] | several | - | KALB_RS36650 | -
ATP phosphohydrolase (disaccharide-importing) | H2O [cytosol] + ATP [cytosol] + Amylotriose [extracellular space] → ADP [cytosol] + Phosphate [cytosol] + H+ [cytosol] + Amylotriose [cytosol] | several | 3.6.3.18 | KALB_RS04810 and KALB_RS14180 and KALB_RS02055 and KALB_RS10515 and KALB_RS02455 and KALB_RS02045 and KALB_RS02050 and KALB_RS14175 and KALB_RS37110 | -
Maltose-ABC transport | H2O [cytosol] + ATP [cytosol] + Maltose [extracellular space] → ADP [cytosol] + Phosphate [cytosol] + H+ [cytosol] + Maltose [cytosol] | several | 3.6.3.18, 3.6.3.19, 3.A.1.1.- | KALB_RS36650 or (KALB_RS04810 and KALB_RS14180 and KALB_RS02055 and KALB_RS10515 and KALB_RS02455 and KALB_RS02045 and KALB_RS02050 and KALB_RS14175 and KALB_RS37110) | -
Isethionate transport via ABC system | H2O [cytosol] + ATP [cytosol] + Isethionate [extracellular space] → ADP [cytosol] + Phosphate [cytosol] + H+ [cytosol] + Isethionate [cytosol] | several | - | KALB_RS17530 and KALB_RS42265 and KALB_RS42255 and KALB_RS42260 | -
butanesulfonate transport via ABC system | H2O [cytosol] + ATP [cytosol] + butanesulfonate [extracellular space] → ADP [cytosol] + Phosphate [cytosol] + H+ [cytosol] + butanesulfonate [cytosol] | several | - | KALB_RS17530 and KALB_RS42265 and KALB_RS42255 and KALB_RS42260 | -
Glycine betaine transport via ABC system | H2O [cytosol] + ATP [cytosol] + BET [extracellular space] → ADP [cytosol] + Phosphate [cytosol] + H+ [cytosol] + BET [cytosol] | several | 3.A.1.12.- | (KALB_RS00245 and KALB_RS38590) or (KALB_RS38575 and KALB_RS00255) or KALB_RS38580 | -
nonpolar-amino-acid-transporting ATPase | H2O [cytosol] + ATP [cytosol] + L-Proline [extracellular space] → ADP [cytosol] + Phosphate [cytosol] + H+ [cytosol] + L-Proline [cytosol] | several | 3.6.3.22 | (KALB_RS00245 and KALB_RS38590) or (KALB_RS38575 and KALB_RS00255) | -
manganese transport in via proton symport | Mn2+ [extracellular space] + H+ [extracellular space] → Mn2+ [cytosol] + H+ [cytosol] | several | 2.A.55.-.- | KALB_RS02885 and KALB_RS03435 and KALB_RS39530 | -
monosaccharide-transporting ATPase | H2O [cytosol] + ATP [cytosol] + D-Ribose [extracellular space] → ADP [cytosol] + Phosphate [cytosol] + H+ [cytosol] + D-Ribose [cytosol] | several | 3.6.3.17 | KALB_RS38100 and KALB_RS02410 and KALB_RS37045 and KALB_RS38095 and KALB_RS37050 and KALB_RS33665 and KALB_RS38110 and KALB_RS02405 | -
sulfoacetate transport via ABC system | H2O [cytosol] + ATP [cytosol] + Sulfoacetate [extracellular space] → ADP [cytosol] + Phosphate [cytosol] + H+ [cytosol] + Sulfoacetate [cytosol] | several | - | KALB_RS17530 and KALB_RS42265 and KALB_RS42255 and KALB_RS42260 | -
maltohexaose transport via ABC system | H2O [cytosol] + ATP [cytosol] + Maltohexaose [extracellular space] → ADP [cytosol] + Phosphate [cytosol] + H+ [cytosol] + Maltohexaose [cytosol] | several | - | (KALB_RS02050 and KALB_RS14180) or (KALB_RS02455 and KALB_RS14175 and KALB_RS37110 and KALB_RS02055) or (KALB_RS10515 and KALB_RS04810 and KALB_RS02045) | -
nonpolar-amino-acid-transporting ATPase | H2O [cytosol] + ATP [cytosol] + L-Isoleucine [extracellular space] → ADP [cytosol] + Phosphate [cytosol] + H+ [cytosol] + L-Isoleucine [cytosol] | several | 3.6.3.22 | (KALB_RS29465 and KALB_RS12905) or KALB_RS12885 or KALB_RS12895 or KALB_RS12900 or (KALB_RS12890 and KALB_RS29455) | -
methanesulfonate transport via ABC system | H2O [cytosol] + ATP [cytosol] + methanesulfonate [extracellular space] → ADP [cytosol] + Phosphate [cytosol] + H+ [cytosol] + methanesulfonate [cytosol] | several | - | KALB_RS17530 and KALB_RS42265 and KALB_RS42255 and KALB_RS42260 | -
ATP phosphohydrolase (polar-amino-acid-importing) | H2O [cytosol] + ATP [cytosol] + L-Glutamine [extracellular space] → ADP [cytosol] + Phosphate [cytosol] + L-Glutamine [cytosol] + H+ [cytosol] | several | 3.6.3.21, 7.4.2.1 | KALB_RS13975 | -
nonpolar-amino-acid-transporting ATPase | H2O [cytosol] + ATP [cytosol] + L-Valine [extracellular space] → ADP [cytosol] + Phosphate [cytosol] + H+ [cytosol] + L-Valine [cytosol] | several | 3.6.3.22 | (KALB_RS29465 and KALB_RS12905) or KALB_RS12885 or KALB_RS12895 or KALB_RS12900 or (KALB_RS12890 and KALB_RS29455) | -
thiamine transport via ABC system | H2O [cytosol] + ATP [cytosol] + Thiamin [extracellular space] → ADP [cytosol] + Phosphate [cytosol] + H+ [cytosol] + Thiamin [cytosol] | several | 7.6.2.p | KALB_RS04520 and KALB_RS04525 and KALB_RS04530 | -
D-Glucose-ABC transport | H2O [cytosol] + ATP [cytosol] + D-Glucose [extracellular space] → ADP [cytosol] + Phosphate [cytosol] + D-Glucose [cytosol] + H+ [cytosol] | several | 7.5.2.- | KALB_RS36650 | -

Subsystem: Transport, Inner Membrane